# Fatty acid degradation - Bifidobacterium bifidum PRL2010
KEGG pathway bbp00071
Organism: Bifidobacterium bifidum PRL2010 (Prokaryotes > Bacteria > Actinomycetota > Bifidobacterium)
Projected from a reference pathway through KEGG orthologs, so not all of it need apply to this organism.
Class: Metabolism > Lipid metabolism

Reactions:
  Hexadecanoic acid <=> Palmitoyl-CoA. ATP + Hexadecanoic acid + CoA <=> AMP + Palmitoyl-CoA + Diphosphate (R01280, EC 6.2.1.3). Catalysed by long-chain-fatty-acid---CoA ligase: fadD (BBPR_0297), BBPR_0374, fadD (BBPR_0826), fadD3 (BBPR_1070), fadD1 (BBPR_1075).
  Primary alcohol <=> Aldehyde. Primary alcohol + NAD+ <=> Aldehyde + NADH + H+ (R00623, EC 1.1.1.1). Catalysed by acetaldehyde dehydrogenase / alcohol dehydrogenase: adh2 (BBPR_1563).
  Aldehyde <=> Fatty acid. Aldehyde + NAD+ + H2O <=> Fatty acid + NADH + H+ (R00631, EC 1.2.1.3). Catalysed by aldehyde dehydrogenase (NAD+): aldH (BBPR_1364).

Modules complete in this genome:
  beta-Oxidation, acyl-CoA synthesis (M00086)
